1263008.0 (lanl/friendlyNets): Butanoate metabolism
Organism: Firmicutes bacterium CAG:194
3 reactions and 3 genes.
The model file names no subsystems; reactions are grouped by the subsystem or pathway that their identifiers have in BiGG, VMH, KEGG or MetaCyc, so a group may be only a fragment of its pathway.

reaction | equation | compartment | EC | gene rule | PMID
rxn02527_c0: rxn02527 | Butanal + NADH + H+ <=> n-Butanol + NAD | cytosol | 1.1.1.- | CCZ27696.1 | -
rxn00871_c0: butanoyl-CoA:phosphate butanoyltransferase | Phosphate + Butyryl-CoA <=> Butanoylphosphate + CoA | cytosol | 2.3.1.19 | CCZ27887.1 | -
rxn01236_c0: ATP:butanoate 1-phosphotransferase | Butyrate + ATP <=> ADP + Butanoylphosphate | cytosol | 2.7.2.7 | CCZ27888.1 | -